One subsystem of iUsti_purged (iAMB-RWTH-Aachen/Ustilago_maydis-GEM), a genome-scale metabolic model of an organism or community that the file does not name: 16 reactions.
The model file names no subsystems; reactions are grouped by the subsystem or pathway that their identifiers have in BiGG, VMH, KEGG or MetaCyc, so a group may be only a fragment of its pathway.

reaction | equation | compartment | EC | gene rule | PMID
1.1.1.215-RXN | 2-keto-D-gluconate + H+ + NADPH -> D-gluconate + NADP+ | cytoplasm | 1.1.1.215 | - | -
GLUCONOKIN-RXN | ATP + D-gluconate <-> D-gluconate 6-phosphate + ADP + H+ | cytoplasm | 2.7.1.12 | - | -
ADENOSINE-NUCLEOSIDASE-RXN | adenosine + H2O -> adenine + D-ribofuranose | cytoplasm | 3.2.2.1, 3.2.2.7, 3.2.2.8 | - | -
RIBOKIN-RXN | ATP + D-ribofuranose <-> ADP + H+ + D-ribose 5-phosphate | cytoplasm | 2.7.1.15 | - | -
METHANOL-DEHYDROGENASE-RXN | methanol + NAD+ -> formaldehyde + H+ + NADH | cytoplasm | 1.1.1.244 | - | -
GLYC3PDEHYDROGBIOSYN-RXN-GLYCEROL-3P/NADP//DIHYDROXY-ACETONE-PHOSPHATE/NADPH/PROTON.59. | dihydroxyacetone phosphate + H+ + NADPH -> sn-glycerol 3-phosphate + NADP+ | cytoplasm | 1.1.1.94 | - | -
RXN-14965 | sn-glycerol 3-phosphate + H2O -> glycerol + phosphate | cytoplasm | 3.1.3.2, 3.1.3.21 | - | -
RXN-14264 | FAD [mitochondrial Lumen] + H+ [cytoplasm] + isovaleryl-CoA [cytoplasm] -> 3-methylcrotonyl-CoA [cytoplasm] + FADH2 [mitochondrial Lumen] | several | 1.3.8.4, 1.3.8.7, 1.3.99.10 | - | -
2-METHYLCITRATE-DEHYDRATASE-RXN | (2S,3S)-2-methylcitrate -> cis-2-methylaconitate + H2O | cytoplasm | 4.2.1.79 | - | -
4.2.1.99-RXN | cis-2-methylaconitate + H2O -> (2R,3S)-2-methylisocitrate | cytoplasm | 4.2.1.99 | - | -
PHOSMANMUT-RXN | alpha-D-mannose 6-phosphate -> alpha-D-mannose 1-phosphate | cytoplasm | 5.4.2.8 | - | -
TREHALOSEPHOSPHA-RXN | H2O + alpha,alpha-trehalose 6-phosphate -> phosphate + alpha,alpha-trehalose | cytoplasm | 3.1.3.12 | - | -
RXN0-5289 | D-glycerate + NAD+ <-> tartronate semialdehyde + H+ + NADH | cytoplasm | 1.1.1, 1.1.1.60 | - | -
UDPGLUCEPIM-RXN | UDP-alpha-D-glucose <-> UDP-alpha-D-galactose | cytoplasm | 5.1.3.2 | - | -
GALACTURIDYLYLTRANS-RXN | alpha-D-galactose 1-phosphate + UDP-alpha-D-glucose <-> alpha-D-glucose 1-phosphate + UDP-alpha-D-galactose | cytoplasm | 2.7.7.12 | - | -
PHOSPHOGLUCMUT-RXN | alpha-D-glucose 1-phosphate <-> D-Glucose 6-phosphate | cytoplasm | 5.4.2.2, 5.4.2.5, 5.4.2.8 | - | -

Subsystem: Alternate Carbon Metabolism